Fructose and mannose metabolism in Hominimerdicola alba 7 = DSM 20455
Subsystem of KBase model GCF_000179635.2, a genome-scale metabolic model of Hominimerdicola alba 7 = DSM 20455. It holds 4 reactions and 4 genes.
The model file names no subsystems; reactions are grouped by the subsystem or pathway that their identifiers have in BiGG, VMH, KEGG or MetaCyc, so a group may be only a fragment of its pathway.

1. ATP:D-fructose-1-phosphate 6-phosphotransferase (rxn01492_c0), EC 2.7.1.56
   ATP + D-fructose-1-phosphate <-> ADP + H+ + D-fructose-1,6-bisphosphate  (cytosol)
   Genes: RUMAL_RS05345

2. D-Fructose 1-phosphate D-glyceraldehyde-3-phosphate-lyase (rxn01870_c0), EC 4.1.2.13
   D-fructose-1-phosphate <-> Glycerone-phosphate + D-Glyceraldehyde  (cytosol)
   Genes: RUMAL_RS13255

3. D-Mannose 6-phosphate 1,6-phosphomutase (rxn01329_c0), EC 5.4.2.8
   D-mannose-6-phosphate <-> D-Mannose1-phosphate  (cytosol)
   Genes: RUMAL_RS14840

4. GDP:D-mannose-1-phosphate guanylyltransferase (rxn00640_c0), EC 2.7.7.22
   GDP + D-Mannose1-phosphate <-> Phosphate + GDP-mannose  (cytosol)
   Genes: RUMAL_RS02045